One subsystem of 131 (SBRG/bigg_models), a genome-scale metabolic model of an organism or community that the file does not name: 23 reactions and 24 genes.

- H2O + D-Erythrose 4-phosphate + Phosphoenolpyruvate → Phosphate + 2-Dehydro-3-deoxy-D-arabino-heptonate 7-phosphate in the cytosol. 3-deoxy-D-arabino-heptulosonate 7-phosphate synthetase (EC 2.5.1.54), encoded by EcE24377A_2885 or EcE24377A_0781 or EcE24377A_1922.
- 2-Dehydro-3-deoxy-D-arabino-heptonate 7-phosphate → Phosphate + 3-Dehydroquinate in the cytosol. 3-dehydroquinate synthase (EC 4.2.3.4), encoded by EcE24377A_3859.
- 3-Dehydroquinate → H2O + 3-Dehydroshikimate in the cytosol. 3-dehydroquinate dehydratase, irreversible (EC 4.2.1.10), encoded by EcE24377A_1909.
- 3-Dehydroshikimate + NADPH + H+ ⇌ Shikimate + NADP+ in the cytosol. Shikimate dehydrogenase (EC 1.1.1.25, 1.1.1.282), encoded by EcE24377A_1908 or EcE24377A_3764.
- Shikimate + ATP → H+ + ADP + Shikimate 5-phosphate in the cytosol. Shikimate kinase (EC 2.7.1.71), encoded by EcE24377A_3860 or EcE24377A_0415.
- Phosphoenolpyruvate + Shikimate 5-phosphate ⇌ Phosphate + 5-O-(1-Carboxyvinyl)-3-phosphoshikimate in the cytosol. 3-phosphoshikimate 1-carboxyvinyltransferase (EC 2.5.1.19), encoded by EcE24377A_1005.
- 5-O-(1-Carboxyvinyl)-3-phosphoshikimate → Phosphate + chorismate in the cytosol. Chorismate synthase (EC 4.2.3.5), encoded by EcE24377A_2624.
- L-Glutamine + chorismate → Pyruvate + Anthranilate + L-Glutamate + H+ in the cytosol. Anthranilate synthase (EC 4.1.3.27), encoded by EcE24377A_1462 and EcE24377A_1463.
- Acetyl-CoA + Anthranilate → CoA + N-Acetylanthranilate in the cytosol. Acetyl-CoA:anthranilate acetyltransferase, encoded by EcE24377A_1644.
- Anthranilate + 5-Phospho-alpha-D-ribose 1-diphosphate → Diphosphate + N-(5-Phospho-D-ribosyl)anthranilate in the cytosol. Anthranilate phosphoribosyltransferase (EC 2.4.2.18), encoded by EcE24377A_1462.
- N-(5-Phospho-D-ribosyl)anthranilate → 1-(2-Carboxyphenylamino)-1-deoxy-D-ribulose 5-phosphate in the cytosol. Phosphoribosylanthranilate isomerase (irreversible) (EC 5.3.1.24), encoded by EcE24377A_1461.
- H+ + 1-(2-Carboxyphenylamino)-1-deoxy-D-ribulose 5-phosphate → C'-(3-Indolyl)-glycerol 3-phosphate + CO2 + H2O in the cytosol. Indole-3-glycerol-phosphate synthase (EC 4.1.1.48), encoded by EcE24377A_1461.
- C'-(3-Indolyl)-glycerol 3-phosphate + L-Serine → Glyceraldehyde 3-phosphate + L-Tryptophan + H2O in the cytosol. Tryptophan synthase (indoleglycerol phosphate) (EC 4.2.1.20), encoded by EcE24377A_1459 and EcE24377A_1460.
- H2O + L-Tryptophan ⇌ Ammonium + Pyruvate + Indole in the cytosol. Tryptophanase (L-tryptophan) (EC 4.1.99.1), encoded by EcE24377A_4217.
- L-Serine + Indole → H2O + L-Tryptophan in the cytosol. Tryptophan synthase (indole) (EC 4.2.1.122, 4.2.1.20), encoded by EcE24377A_1459 and EcE24377A_1460.
- C'-(3-Indolyl)-glycerol 3-phosphate → Glyceraldehyde 3-phosphate + Indole in the cytosol. Tryptophan synthase (indoleglycerol phosphate) (EC 4.1.2.8, 4.2.1.20), encoded by EcE24377A_1459 and EcE24377A_1460.
- 2-Oxoglutarate + L-Phenylalanine ⇌ Phenylpyruvate + L-Glutamate in the cytosol. Phenylalanine transaminase (EC 2.6.1.1, 2.6.1.5, 2.6.1.57), encoded by EcE24377A_4606 or EcE24377A_1027 or EcE24377A_4281.
- 2-Oxoglutarate + L-Tyrosine ⇌ L-Glutamate + 3-(4-Hydroxyphenyl)pyruvate in the cytosol. Tyrosine transaminase (EC 2.6.1.1, 2.6.1.5, 2.6.1.57), encoded by EcE24377A_4606 or EcE24377A_1027.
- chorismate → Prephenate in the cytosol. Chorismate mutase (EC 5.4.99.5), encoded by EcE24377A_2883 or EcE24377A_2884.
- NAD+ + Prephenate → CO2 + NADH + 3-(4-Hydroxyphenyl)pyruvate in the cytosol. Prephenate dehydrogenase (EC 1.3.1.12), encoded by EcE24377A_2884.
- H+ + Prephenate → CO2 + H2O + Phenylpyruvate in the cytosol. Prephenate dehydratase (EC 4.2.1.51, 4.2.1.91), encoded by EcE24377A_2883.
- NAD+ + Quinate ⇌ 3-Dehydroquinate + 2 H+ + NADH in the cytosol. Quinate dehydrogenase (EC 1.1.1.24, 1.1.1.282), encoded by EcE24377A_1908.
- Phosphotyrosine + H2O → Phosphate + L-Tyrosine in the periplasm. Phospho-L-tyrosine phosphatase (periplasmic), encoded by EcE24377A_4607.

Subsystem: Tyrosine, Tryptophan, and Phenylalanine Metabolism